KERATAN SULFATE SYNTHESIS in an organism or community that the file does not name
Subsystem of reduced_model_S22 (LewisLabUCSD/iCHO3K), a genome-scale metabolic model of an organism or community that the file does not name. It holds 22 reactions and 22 genes.

- 2 udpgalactose + core4 g → 2 H+ + 2 udp c9h11n2o12p2 + keratan sulfate ii biosynthesis, precursor 1 in the Golgi apparatus. beta-N-acetylglucosaminylglycopeptide beta-1,4-galactosyltransferase, Golgi, encoded by B4galt5 or B4galt1 or B4galt3 or B4galt2 or B4galt4.
- cmp-n-acetylneuraminate + keratan sulfate ii biosynthesis, precursor 1 → H+ + cmp c9h12n3o8p + keratan sulfate ii boisynthesis, precursor 2 in the Golgi apparatus. beta-galactoside alpha-2,3-sialyltransferase, encoded by St3gal4 or LOC100754088 or St3gal2 or LOC113830741.
- udp-n-acetyl-d-glucosamine + keratan sulfate ii boisynthesis, precursor 2 → H+ + udp c9h11n2o12p2 + keratan sulfate ii biosynthesis, precursor 3 in the Golgi apparatus. N-acetyllactosaminide beta-1,3-N-acetylglucosaminyltransferase, Golgi apparatus, encoded by B3gnt2 or B3gnt4 or B4gat1 or B3gnt7 or B3gntl1 or B3gnt3 or B3gnt8 or B3gnt9.
- udpgalactose + keratan sulfate ii biosynthesis, precursor 3 → H+ + udp c9h11n2o12p2 + keratan sulfate ii biosynthesis, precursor 4 in the Golgi apparatus. beta-N-acetylglucosaminylglycopeptide beta-1,4-galactosyltransferase, Golgi, encoded by B4galt5 or B4galt1 or B4galt3 or B4galt2 or B4galt4.
- udp-n-acetyl-d-glucosamine + keratan sulfate ii biosynthesis, precursor 4 → H+ + udp c9h11n2o12p2 + keratan sulfate ii biosynthesis, precursor 5 in the Golgi apparatus. N-acetyllactosaminide beta-1,3-N-acetylglucosaminyltransferase, Golgi apparatus, encoded by B3gnt2 or B3gnt4 or B4gat1 or B3gnt7 or B3gntl1 or B3gnt3 or B3gnt8 or B3gnt9.
- keratan sulfate ii biosynthesis, precursor 5 + 3'-phosphoadenosine 5'-phosphosulfate; (2r,3s,4r,5r)-5-(6-amino-9h-purin-9-yl)-4-hydroxy-2-({[(sulfonatooxy)phosphinato]oxy}methyl)oxolan-3-yl phosphate → H+ + keratan sulfate ii biosynthesis, precursor 6 + adenosine 3',5'-bismonophosphate in the Golgi apparatus. galactose/N-acetylglucosamine 6-O-sulfotransferase, Golgi apparatus, encoded by Chst2 or Chst4 or Chst6.
- udpgalactose + keratan sulfate ii biosynthesis, precursor 6 → H+ + udp c9h11n2o12p2 + keratan sulfate ii biosynthesis, precursor 7 in the Golgi apparatus. beta-N-acetylglucosaminylglycopeptide beta-1,4-galactosyltransferase, Golgi, encoded by B4galt5 or B4galt1 or B4galt3 or B4galt2 or B4galt4.
- udp-n-acetyl-d-glucosamine + keratan sulfate ii biosynthesis, precursor 7 → H+ + udp c9h11n2o12p2 + keratan sulfate ii biosynthesis, precursor 8 in the Golgi apparatus. N-acetyllactosaminide beta-1,3-N-acetylglucosaminyltransferase, Golgi apparatus, encoded by B3gnt2 or B3gnt4 or B4gat1 or B3gnt7 or B3gntl1 or B3gnt3 or B3gnt8 or B3gnt9.
- keratan sulfate ii biosynthesis, precursor 8 + 3'-phosphoadenosine 5'-phosphosulfate; (2r,3s,4r,5r)-5-(6-amino-9h-purin-9-yl)-4-hydroxy-2-({[(sulfonatooxy)phosphinato]oxy}methyl)oxolan-3-yl phosphate → H+ + keratan sulfate ii biosynthesis, precursor 9 + adenosine 3',5'-bismonophosphate in the Golgi apparatus. galactose/N-acetylglucosamine 6-O-sulfotransferase, Golgi apparatus, encoded by Chst2 or Chst4 or Chst6.
- udpgalactose + keratan sulfate ii biosynthesis, precursor 9 → H+ + udp c9h11n2o12p2 + keratan sulfate ii biosynthesis, precursor 10 in the Golgi apparatus. beta-N-acetylglucosaminylglycopeptide beta-1,4-galactosyltransferase, Golgi, encoded by B4galt5 or B4galt1 or B4galt3 or B4galt2 or B4galt4.
- keratan sulfate ii biosynthesis, precursor 10 + 3'-phosphoadenosine 5'-phosphosulfate; (2r,3s,4r,5r)-5-(6-amino-9h-purin-9-yl)-4-hydroxy-2-({[(sulfonatooxy)phosphinato]oxy}methyl)oxolan-3-yl phosphate → H+ + adenosine 3',5'-bismonophosphate + keratan sulfate ii (core 4-linked) in the Golgi apparatus. galactose/N-acetylglucosamine 6-O-sulfotransferase, Golgi apparatus, encoded by Chst1 or Chst3.
- cmp-n-acetylneuraminate + core2 g → H+ + cmp c9h12n3o8p + keratan sulfate ii biosynthesis, precursor 1 in the Golgi apparatus. beta-galactoside alpha-2,3-sialyltransferase (core 2), encoded by St3gal4 or LOC100754088 or St3gal2 or LOC113830741.
- udpgalactose + keratan sulfate ii biosynthesis, precursor 1 → H+ + udp c9h11n2o12p2 + keratan sulfate ii biosynthesis, precursor 2 in the Golgi apparatus. beta-N-acetylglucosaminylglycopeptide beta-1,4-galactosyltransferase, Golgi, encoded by B4galt5 or B4galt1 or B4galt3 or B4galt2 or B4galt4.
- udp-n-acetyl-d-glucosamine + keratan sulfate ii biosynthesis, precursor 2 → H+ + udp c9h11n2o12p2 + keratan sulfate ii biosynthesis, precursor 3 in the Golgi apparatus. N-acetyllactosaminide beta-1,3-N-acetylglucosaminyltransferase, Golgi apparatus, encoded by B3gnt2 or B3gnt4 or B4gat1 or B3gnt7 or B3gntl1 or B3gnt3 or B3gnt8 or B3gnt9.
- udpgalactose + keratan sulfate ii biosynthesis, precursor 3 → H+ + udp c9h11n2o12p2 + keratan sulfate ii biosynthesis, precursor 4 in the Golgi apparatus. beta-N-acetylglucosaminylglycopeptide beta-1,4-galactosyltransferase, Golgi, encoded by B4galt5 or B4galt1 or B4galt3 or B4galt2 or B4galt4.
- udp-n-acetyl-d-glucosamine + keratan sulfate ii biosynthesis, precursor 4 → H+ + udp c9h11n2o12p2 + keratan sulfate ii biosynthesis, precursor 5 in the Golgi apparatus. N-acetyllactosaminide beta-1,3-N-acetylglucosaminyltransferase, Golgi apparatus, encoded by B3gnt2 or B3gnt4 or B4gat1 or B3gnt7 or B3gntl1 or B3gnt3 or B3gnt8 or B3gnt9.
- keratan sulfate ii biosynthesis, precursor 5 + 3'-phosphoadenosine 5'-phosphosulfate; (2r,3s,4r,5r)-5-(6-amino-9h-purin-9-yl)-4-hydroxy-2-({[(sulfonatooxy)phosphinato]oxy}methyl)oxolan-3-yl phosphate → H+ + keratan sulfate ii biosynthesis, precursor 6 + adenosine 3',5'-bismonophosphate in the Golgi apparatus. galactose/N-acetylglucosamine 6-O-sulfotransferase, Golgi apparatus, encoded by Chst2 or Chst4 or Chst6.
- udpgalactose + keratan sulfate ii biosynthesis, precursor 6 → H+ + udp c9h11n2o12p2 + keratan sulfate ii biosynthesis, precursor 7 in the Golgi apparatus. beta-N-acetylglucosaminylglycopeptide beta-1,4-galactosyltransferase, Golgi, encoded by B4galt5 or B4galt1 or B4galt3 or B4galt2 or B4galt4.
- udp-n-acetyl-d-glucosamine + keratan sulfate ii biosynthesis, precursor 7 → H+ + udp c9h11n2o12p2 + keratan sulfate ii biosynthesis, precursor 8 in the Golgi apparatus. N-acetyllactosaminide beta-1,3-N-acetylglucosaminyltransferase, Golgi apparatus, encoded by B3gnt2 or B3gnt4 or B4gat1 or B3gnt7 or B3gntl1 or B3gnt3 or B3gnt8 or B3gnt9.
- keratan sulfate ii biosynthesis, precursor 8 + 3'-phosphoadenosine 5'-phosphosulfate; (2r,3s,4r,5r)-5-(6-amino-9h-purin-9-yl)-4-hydroxy-2-({[(sulfonatooxy)phosphinato]oxy}methyl)oxolan-3-yl phosphate → H+ + keratan sulfate ii biosynthesis, precursor 9 + adenosine 3',5'-bismonophosphate in the Golgi apparatus. galactose/N-acetylglucosamine 6-O-sulfotransferase, Golgi apparatus, encoded by Chst2 or Chst4 or Chst6.
- udpgalactose + keratan sulfate ii biosynthesis, precursor 9 → H+ + udp c9h11n2o12p2 + keratan sulfate ii biosynthesis, precursor 10 in the Golgi apparatus. beta-N-acetylglucosaminylglycopeptide beta-1,4-galactosyltransferase, Golgi, encoded by B4galt5 or B4galt1 or B4galt3 or B4galt2 or B4galt4.
- keratan sulfate ii biosynthesis, precursor 10 + 3'-phosphoadenosine 5'-phosphosulfate; (2r,3s,4r,5r)-5-(6-amino-9h-purin-9-yl)-4-hydroxy-2-({[(sulfonatooxy)phosphinato]oxy}methyl)oxolan-3-yl phosphate → H+ + adenosine 3',5'-bismonophosphate + keratan sulfate ii (core 2-linked) in the Golgi apparatus. galactose/N-acetylglucosamine 6-O-sulfotransferase, Golgi apparatus, encoded by Chst1 or Chst3.

Genes: B3gnt2, B3gnt4, B4gat1, B3gnt7, B3gntl1, B3gnt3, B3gnt8, B3gnt9, B4galt5, B4galt1, B4galt3, B4galt2, B4galt4, St3gal4, LOC100754088, St3gal2, LOC113830741, Chst2, Chst4, Chst6, Chst1, Chst3